TCA cycle in an organism or community that the file does not name
Subsystem of ST32122_grampos_2022gapclosed (jeremymchacon/comets_protocols), a genome-scale metabolic model of an organism or community that the file does not name. It holds 5 reactions and 6 genes.
The model file names no subsystems; reactions are grouped by the subsystem or pathway that their identifiers have in BiGG, VMH, KEGG or MetaCyc, so a group may be only a fragment of its pathway.

1. FRD5, EC 1.3.99.1
   Fumarate + Menaquinol 6 => Succinate + Menaquinone 6  (cytosol)
   Genes: ST2767716797

2. 2-oxoglutarate synthase (rev) (OOR3r), EC 1.2.7.3
   2-Oxoglutarate + CoA + H+ + Oxidized ferredoxin => CO2 + Succinyl-CoA + Reduced ferredoxin  (cytosol)

3. Pyruvate carboxylase (PC), EC 6.4.1.1
   ATP + Bicarbonate + Pyruvate => ADP + H+ + Oxaloacetate + Phosphate  (cytosol)
   Genes: G_ST2767713191 or ST2767715398

4. Pyruvate dehydrogenase (dihydrolipoamide dehydrogenase) reversible (PDHcr), EC 1.8.1.4
   NAD+ + Dihydrolipoamide => H+ + NADH + Lipoamide  (cytosol)
   Genes: G_ST2767721401 or (G_ST2767712999 and ST2767716409)

5. Oxoglutarate dehydrogenase (lipoamide) (AKGDa), EC 1.2.4.2
   2-Oxoglutarate + H+ + Lipoamide <=> CO2 + S Succinyldihydrolipoamide  (cytosol)